Starch and sucrose metabolism in Alistipes shahii (metagenomic species pangenome msp_0196)
Subsystem of Gut microbiome atlas model msp_0196, a genome-scale metabolic model of Alistipes shahii (metagenomic species pangenome msp_0196). It holds 17 reactions.
The model file names no subsystems; reactions are grouped by the subsystem or pathway that their identifiers have in BiGG, VMH, KEGG or MetaCyc, so a group may be only a fragment of its pathway.

reaction | equation | compartment | EC | gene rule | PMID
rxn00020: beta-D-Glucoside glucohydrolase | H2O + CELB → 2 beta-D-Glucose | cytosol | 3.2.1.21 | - | -
rxn00222: 1,4-beta-D-Glucan glucohydrolase | H2O + CELB → 2 D-Glucose | cytosol | 3.2.1.74, 3.2.1.21 | - | -
rxn01132: Maltose:orthophosphate 1-beta-D-glucosyltransferase | Phosphate + H+ + Maltose ⇌ D-Glucose + beta-D-Glucose 1-phosphate | cytosol | 2.4.1.8 | - | -
rxn01966: alpha,alpha-Trehalose:orthophosphate beta-D-glucosyltransferase | Phosphate + H+ + TRHL ⇌ D-Glucose + beta-D-Glucose 1-phosphate | cytosol | 2.4.1.64 | - | -
rxn08126: Amylomaltase (maltotriose) | Maltose + Amylotriose ⇌ D-Glucose + Maltotetraose | cytosol | 2.4.1.25 | - | -
rxn08127: Amylomaltase (maltotetraose) | Maltose + Maltotetraose ⇌ D-Glucose + Maltopentaose | cytosol | 2.4.1.25 | - | -
rxn08128: Amylomaltase (maltopentaose) | Maltose + Maltopentaose ⇌ D-Glucose + Maltohexaose | cytosol | 2.4.1.25 | - | -
rxn01967: beta-D-Glucose 1-phosphate 1,6-phosphomutase | beta-D-Glucose 1-phosphate ⇌ beta-D-Glucose 6-phosphate | cytosol | 5.4.2.6 | - | -
rxn00577: Sucrose:orthophosphate alpha-D-glucosyltransferase | Phosphate + H+ + Sucrose ⇌ D-Fructose + Glucose-1-phosphate | cytosol | 2.4.1.7 | - | -
rxn00695: ATP:alpha-D-glucose-1-phosphate adenyltransferase | ATP + Glucose-1-phosphate ⇌ PPi + ADPglucose | cytosol | 2.7.7.27 | - | -
rxn06096: 1,4-alpha-D-Glucan:orthophosphate alpha-D-glucosyltransferase | Phosphate + H+ + Starch ⇌ Glucose-1-phosphate + Amylose | cytosol | 2.4.1.1 | - | -
rxn01007: UDP-D-glucuronate carboxy-lyase | H+ + UDPglucuronate ⇌ CO2 + UDP-xylose | cytosol | 4.1.1.35 | - | -
rxn06094: Dextrin 6-alpha-D-glucanohydrolase | H2O + Starch → D-Glucose + Amylose | cytosol | 3.2.1.33 | - | -
rxn06316: Cyclomaltodextrin dextrin-hydrolase (decyclizing) | H2O + Cyclomaltodextrin → Maltodextrin | cytosol | 3.2.1.54 | - | -
rxn06403: D-Glucoside glucohydrolase | H2O + D-Glucoside → D-Glucose + ROH | cytosol | 3.2.1.21 | - | -
rxn06097: 1,4-alpha-D-Glucan maltohydrolase | Starch → 4 D-Glucose + Maltose | cytosol | 3.2.1.2 | - | -
rxn00022: alpha-D-Glucoside glucohydrolase | H2O + Maltose → 2 D-Glucose | cytosol | 3.2.1.20 | - | -